MetaCyc:adenosine nucleotides degradation I in an organism or community that the file does not name
Subsystem of Model Exported from COBRA Toolbox (emilpaulitz/PCM), a genome-scale metabolic model of an organism or community that the file does not name. It holds 3 reactions and 8 genes.

reaction | equation | compartment | EC | gene rule | PMID
R00181: AMP aminohydrolase | H2O, water + Adenosine 5-monophosphate + H+, proton -> Ammonia + Inosine 5-Monophosphate | chloroplast | 3.5.4.17, 3.5.4.6 | Potri.006G102000 or Potri.016G119300 or Potri.010G034800 | -
R01130: IMP:NAD+ oxidoreductase | H2O, water + NAD+ + H+, proton + Inosine 5-Monophosphate <-> NADH + Xanthosine 5'-phosphate | chloroplast | 1.1.1.205 | - | -
R01770: inosine ribohydrolase | H2O, water + Inosine -> D-Ribose + Hypoxanthine | chloroplast | 3.2.2.1, 3.2.2.2 | Potri.007G144600 or Potri.013G028500 or Potri.010G027000 or Potri.008G197400 or Potri.008G197500 | -

Genes: Potri.006G102000, Potri.016G119300, Potri.010G034800, Potri.007G144600, Potri.013G028500, Potri.010G027000, Potri.008G197400, Potri.008G197500